SRR9222232.asm1 (Gibbons-Lab/2021_microbiome_course_data): Transport, extracellular
Organism: an organism or community that the file does not name
54 reactions and 43 genes.
The model file names no subsystems; reactions are grouped by the subsystem or pathway that their identifiers have in BiGG, VMH, KEGG or MetaCyc, so a group may be only a fragment of its pathway.

1. L arabinitol transport via passive diffusion (ABTt)
   L Arabinitol [extracellular space] <-> L Arabinitol [cytosol]

2. Acetaldehyde reversible transport (ACALDt)
   Acetaldehyde [extracellular space] <-> Acetaldehyde [cytosol]
   Genes: none (spontaneous)

3. N-acetyl-D-mannosamine transport via PTS (ACMANApts)
   N-Acetyl-D-mannosamine [extracellular space] + Phosphoenolpyruvate [cytosol] -> N-Acetyl-D-mannosamine 6-phosphate [cytosol] + Pyruvate [cytosol]
   Genes: k79_18_73 or (k79_93_73 and k79_93_74)

4. N-acetylneuraminate proton symport (ACNAMt2)
   N-Acetylneuraminate [extracellular space] + H+ [extracellular space] -> N-Acetylneuraminate [cytosol] + H+ [cytosol]
   Genes: k79_133_47

5. L alanine reversible transport via proton symport (ALAt2r)
   L-Alanine [extracellular space] + H+ [extracellular space] -> L-Alanine [cytosol] + H+ [cytosol]
   Genes: k79_121_52 or k79_95_37

6. Alanine-Sodium symporter (ALAt4)
   L-Alanine [extracellular space] + Sodium [extracellular space] -> L-Alanine [cytosol] + Sodium [cytosol]
   Genes: k79_121_52 or k79_124_78 or k79_86_122 or k79_95_37

7. L-asparagine transport in via sodium symport (ASNt4)
   L-Asparagine [extracellular space] + Sodium [extracellular space] -> L-Asparagine [cytosol] + Sodium [cytosol]
   Genes: k79_124_78 or k79_86_122

8. Benzoate transport (diffusion) (BZt)
   Benzoate [extracellular space] <-> Benzoate [cytosol]
   Genes: none (spontaneous)

9. CAATPS
   ATP [cytosol] + 2 Calcium [cytosol] + H2O [cytosol] -> ADP [cytosol] + 2 Calcium [extracellular space] + H+ [extracellular space] + Phosphate [cytosol]
   Genes: k79_17_134

10. CO2 transporter via diffusion (CO2t)
   CO2 [extracellular space] <-> CO2 [cytosol]
   Genes: none (spontaneous)

11. L cysteine reversible transport via proton symport (CYSt2r)
   L-Cysteine [extracellular space] + H+ [extracellular space] -> L-Cysteine [cytosol] + H+ [cytosol]
   Genes: k79_121_57

12. Cytidine transport in via sodium symport (CYTDt4)
   Cytidine [extracellular space] + Sodium [extracellular space] -> Cytidine [cytosol] + Sodium [cytosol]
   Genes: k79_111_162

13. Deoxyadenosine transport in via proton symport (DADNt2)
   Deoxyadenosine [extracellular space] + H+ [extracellular space] -> Deoxyadenosine [cytosol] + H+ [cytosol]
   Genes: k79_111_162

14. Deoxycytidine transport in via proton symport (DCYTt2)
   Deoxycytidine [extracellular space] + H+ [extracellular space] -> Deoxycytidine [cytosol] + H+ [cytosol]
   Genes: k79_111_162

15. Deoxyguanosine transport in via proton symport (DGSNt2)
   Deoxyguanosine [extracellular space] + H+ [extracellular space] -> Deoxyguanosine [cytosol] + H+ [cytosol]
   Genes: k79_111_162

16. Deoxyinosine transport in via proton symport (DINSt2)
   Deoxyinosine [extracellular space] + H+ [extracellular space] -> Deoxyinosine [cytosol] + H+ [cytosol]
   Genes: k79_111_162

17. Deoxyribose transport via ABC system (DRIBabc)
   ATP [cytosol] + Deoxyribose [extracellular space] + H2O [cytosol] -> ADP [cytosol] + Deoxyribose [cytosol] + H+ [cytosol] + Phosphate [cytosol]
   Genes: k79_25_29

18. Deoxyuridine transport in via proton symport (DURIt2)
   Deoxyuridine [extracellular space] + H+ [extracellular space] -> Deoxyuridine [cytosol] + H+ [cytosol]
   Genes: k79_111_162

19. Ethanolamine transport via diffusion  extracellular (ETHAt)
   Ethanolamine [extracellular space] <-> Ethanolamine [cytosol]
   Genes: k79_121_30

20. Iron  II  transport (FE2t)
   Fe2+ [extracellular space] -> Fe2+ [cytosol]
   Genes: k79_111_148 or k79_121_62 or k79_18_79 or k79_44_1 or k79_44_2 or k79_44_3 or k79_70_70

21. Transport of N-Formimidoyl-L-Glutamate (FORGLUt)
   N-Formimidoyl-L-glutamate [cytosol] <-> N-Formimidoyl-L-glutamate [extracellular space]

22. Formate transport via diffusion (FORt)
   Formate [cytosol] -> Formate [extracellular space]
   Genes: k79_86_103

23. Fructose transport via PEP:Pyr PTS (f6p generating) (FRUpts2)
   D-Fructose [extracellular space] + Phosphoenolpyruvate [cytosol] -> D-Fructose 6-phosphate [cytosol] + Pyruvate [cytosol]
   Genes: k79_140_92 or k79_17_30 or k79_95_79 or (k79_15_28 and k79_15_29) or (k79_95_78 and k79_95_80) or (k79_95_79 and k79_95_80) or (k79_95_78 and k79_95_79 and k79_95_80)

24. Fumarate transport via proton symport (2 H) (FUMt2_2)
   Fumarate [extracellular space] + 2 H+ [extracellular space] -> Fumarate [cytosol] + 2 H+ [cytosol]
   Genes: k79_121_57

25. Glycoaldehydye reversible transport (GCALDt)
   Glycolaldehyde [extracellular space] <-> Glycolaldehyde [cytosol]

26. Glycolate transport via diffusion (GLYCLTt)
   Glycolate [extracellular space] <-> Glycolate [cytosol]

27. Glycine reversible transport via proton symport (GLYt2r)
   Glycine [extracellular space] + H+ [extracellular space] -> Glycine [cytosol] + H+ [cytosol]
   Genes: k79_121_52 or k79_95_37

28. Glycine transport via sodium symport (GLYt4)
   Glycine [extracellular space] + Sodium [extracellular space] -> Glycine [cytosol] + Sodium [cytosol]
   Genes: k79_121_52 or k79_124_78 or k79_86_122

29. Guanine transport (GUAt)
   Guanine [extracellular space] <-> Guanine [cytosol]
   Genes: k79_18_67

30. Guanine reversible transport via proton symport (GUAt2r)
   Guanine [extracellular space] + H+ [extracellular space] -> Guanine [cytosol] + H+ [cytosol]
   Genes: k79_65_8

31. H2O transport via diffusion (H2Ot)
   H2O [extracellular space] <-> H2O [cytosol]
   Genes: none (spontaneous)

32. Hypoxanthine reversible transport via proton symport (HXANt2r)
   H+ [extracellular space] + Hypoxanthine [extracellular space] -> H+ [cytosol] + Hypoxanthine [cytosol]
   Genes: k79_65_8

33. Potassium reversible transport  via proton symport (Kt2r)
   H+ [extracellular space] + Potassium [extracellular space] -> H+ [cytosol] + Potassium [cytosol]
   Genes: k79_140_66 or (k79_111_93 and k79_71_3) or (k79_140_66 and k79_71_3)

34. Maltotetraose transport via ABC system (MALTTTRabc), EC 3.6.3
   ATP [cytosol] + H2O [cytosol] + Maltotetraose [extracellular space] -> ADP [cytosol] + H+ [cytosol] + Maltotetraose [cytosol] + Phosphate [cytosol]
   Genes: k79_92_11 and k79_92_12

35. Maltose transport in via proton symport (MALTt2)
   H+ [extracellular space] + Maltose [extracellular space] -> H+ [cytosol] + Maltose [cytosol]
   Genes: k79_133_47

36. Malate transport via proton symport (2 H) (MALt2_2)
   2 H+ [extracellular space] + L-Malate [extracellular space] -> 2 H+ [cytosol] + L-Malate [cytosol]
   Genes: k79_121_57

37. D mannose transport in via proton symport (MANt2)
   H+ [extracellular space] + D-Mannose [extracellular space] -> H+ [cytosol] + D-Mannose [cytosol]
   Genes: k79_133_47

38. Sodium proton antiporter  HNA is 11 (NAt3_1)
   H+ [extracellular space] + Sodium [cytosol] -> H+ [cytosol] + Sodium [extracellular space]
   Genes: k79_117_32 or k79_119_22 or k79_17_142 or k79_4_33

39. Ammonia reversible transport (NH4t)
   Ammonium [extracellular space] <-> Ammonium [cytosol]
   Genes: k79_103_26

40. NMN permease (NMNP)
   NMN [extracellular space] -> NMN [cytosol]
   Genes: k79_131_2

41. Nmntp (NMNTP)
   H+ [extracellular space] + NMN [extracellular space] -> H+ [cytosol] + NMN [cytosol]
   Genes: k79_131_2

42. NO transport (diffusion) (NOt)
   Nitric oxide [extracellular space] <-> Nitric oxide [cytosol]

43. Octadecenoate  n C181  transport in via uniport (OCDCEAt)
   Octadecenoate (n-C18:1) [extracellular space] <-> Octadecenoate (n-C18:1) [cytosol]

44. Phenylacetaldehyde transport  extracellular (PACALDt)
   Phenylacetaldehyde [cytosol] <-> Phenylacetaldehyde [extracellular space]

45. Heme transport (PHEMEt)
   Protoheme [extracellular space] <-> Protoheme [cytosol]

46. Pyridoxine transport via diffusion (PYDXNtr)
   Pyridoxine [extracellular space] <-> Pyridoxine [cytosol]

47. Spermidine transport in via proton antiport (SPMDt3i)
   H+ [extracellular space] + Spermidine [cytosol] -> H+ [cytosol] + Spermidine [extracellular space]

48. Succinate transport via proton symport (SUCCt2r)
   H+ [extracellular space] + Succinate [extracellular space] -> H+ [cytosol] + Succinate [cytosol]
   Genes: k79_121_57

49. Sucrose transport in via proton symport (SUCRt2)
   H+ [extracellular space] + Sucrose [extracellular space] -> H+ [cytosol] + Sucrose [cytosol]
   Genes: k79_133_47

50. Thymidine transport in via sodium symport (THMDt4)
   Sodium [extracellular space] + Thymidine [extracellular space] -> Sodium [cytosol] + Thymidine [cytosol]
   Genes: k79_111_162

51. Thymine reversible transport via facilated diffusion (THYMt)
   Thymine [extracellular space] <-> Thymine [cytosol]
   Genes: k79_18_67

52. Uracil transport via facilated diffusion (URAt)
   Uracil [extracellular space] <-> Uracil [cytosol]
   Genes: k79_18_67 or k79_65_24

53. Uridine transport in via proton symport (URIt2)
   H+ [extracellular space] + Uridine [extracellular space] -> H+ [cytosol] + Uridine [cytosol]
   Genes: k79_111_162

54. D xylose reversible transport (XYLt)
   D-Xylose [extracellular space] <-> D-Xylose [cytosol]
   Genes: k79_120_30 or (k79_95_78 and k79_95_80)

Genes: k79_18_73, k79_93_73, k79_93_74, k79_133_47, k79_121_52, k79_95_37, k79_124_78, k79_86_122, k79_17_134, k79_121_57, k79_111_162, k79_25_29, k79_121_30, k79_111_148, k79_121_62, k79_18_79, k79_44_1, k79_44_2, k79_44_3, k79_70_70, k79_86_103, k79_140_92, k79_17_30, k79_95_79, k79_15_28, k79_15_29, k79_95_78, k79_95_80, k79_18_67, k79_65_8, k79_140_66, k79_111_93, k79_71_3, k79_92_11, k79_92_12, k79_117_32, k79_119_22, k79_17_142, k79_4_33, k79_103_26, k79_131_2, k79_65_24, k79_120_30